Purine catabolism in Staphylococcus aureus subsp aureus 21189
Subsystem of AGORA2 Staphylococcus aureus subsp aureus 21189, a genome-scale metabolic model of Staphylococcus aureus subsp aureus 21189, version 2.01. It holds 10 reactions and 9 genes.

1. 5aizc decarboxylase (5AIZCDC), EC 4.1.1.21
   5-amino-1-(5-phospho-D-ribosyl)imidazole-4-carboxylate + proton => 5-amino-1-(5-phospho-D-ribosyl)imidazole + Carbon dioxide  (cytosol)
   Genes: (SA21189_RS11870 and SA21189_RS11865) or SA21189_RS11865 or SA21189_RS11870
   MetaNetX MNXR81638

2. adenosine hydrolase (ADNUC), EC 3.2.2.8
   Adenosine + Water => Adenine + D-ribose  (cytosol)
   Genes: SA21189_RS04955
   MetaNetX MNXR68287

3. Purine-Nucleoside Phosphorylase (Deoxyadenosine) (PUNP2), EC 2.4.2.1
   2-deoxyadenosine + hydrogenphosphate <=> 2-Deoxy-D-ribose 1-phosphate + Adenine  (cytosol)
   Genes: SA21189_RS05445 or SA21189_RS16610
   Rhea 27745; KEGG R02557; MetaNetX MNXR103344

4. Purine-Nucleoside Phosphorylase (Deoxyguanosine) (PUNP4), EC 2.4.2.1, 2.4.2.4
   Deoxyguanosine + hydrogenphosphate <=> 2-Deoxy-D-ribose 1-phosphate + Guanine  (cytosol)
   Genes: SA21189_RS05445 or SA21189_RS16610
   Rhea 27741; KEGG R01969; MetaNetX MNXR103346

5. Purine-Nucleoside Phosphorylase (Deoxyinosine) (PUNP6), EC 2.4.2.1, 2.4.2.4
   Deoxyinosine + hydrogenphosphate <=> 2-Deoxy-D-ribose 1-phosphate + Hypoxanthine  (cytosol)
   Genes: SA21189_RS05445 or SA21189_RS16610
   Rhea 27753; KEGG R02748; MetaNetX MNXR103348

6. Purine-Nucleoside Phosphorylase (Inosine) (PUNP5), EC 2.4.2.1, 2.4.2.15
   Inosine + hydrogenphosphate <=> Hypoxanthine + alpha-D-Ribose 1-phosphate  (cytosol)
   Genes: SA21189_RS05445 or SA21189_RS16610
   Rhea 27649; KEGG R01863; MetaNetX MNXR103347

7. Purine-Nucleoside Phosphorylase (Guanosine) (PUNP3), EC 2.4.2.1, 2.4.2.15
   Guanosine + hydrogenphosphate <=> Guanine + alpha-D-Ribose 1-phosphate  (cytosol)
   Genes: SA21189_RS16610 or SA21189_RS05445
   Rhea 13236; KEGG R02147; MetaNetX MNXR103345

8. 5-Nucleotidase (IMP) (NTD11), EC 3.1.3.5, 3.1.3.99
   Water + IMP => Inosine + hydrogenphosphate  (cytosol)
   Genes: SA21189_RS05745
   Rhea 27721; KEGG R01126; MetaNetX MNXR102030

9. xanthine phosphoribosyltransferase (XPPT), EC 2.4.2.22, 2.4.2.8
   5-Phospho-alpha-D-ribose 1-diphosphate + Xanthine => Diphosphate + Xanthosine 5-phosphate  (cytosol)
   Genes: 904725.3.2318.peg
   KEGG R02142; MetaNetX MNXR105243

10. Xanthine phosphoribosyltransferase, reversible (XPPTr), EC 2.4.2.22, 2.4.2.8
   Diphosphate + Xanthosine 5-phosphate <=> 5-Phospho-alpha-D-ribose 1-diphosphate + Xanthine  (cytosol)
   Genes: SA21189_RS08625 or SA21189_RS15635
   MetaNetX MNXR70076